One subsystem of SRR9206217.asm1 (Gibbons-Lab/2021_microbiome_course_data), a genome-scale metabolic model of an organism or community that the file does not name: 20 reactions and 15 genes.
The model file names no subsystems; reactions are grouped by the subsystem or pathway that their identifiers have in BiGG, VMH, KEGG or MetaCyc, so a group may be only a fragment of its pathway.

1. N Formyl L glutamate amidohydrolase
   N-Formyl-L-glutamate + H2O → Formate + L-Glutamate + H+  (cytosol)

2. Histidinol-phosphate transaminase, EC 2.6.1.9
   L-Glutamate + 3-(Imidazol-4-yl)-2-oxopropyl phosphate → 2-Oxoglutarate + L-Histidinol phosphate  (cytosol)
   Genes: k141_57_46

3. Histidinol-phosphatase, EC 3.1.3.15
   H2O + L-Histidinol phosphate → L-Histidinol + Phosphate  (cytosol)
   Genes: k141_104_69 or k141_57_45

4. Histidinol dehydrogenase, cytosol, EC 1.1.1.23
   H2O + L-Histidinol + 2 NAD+ → 3 H+ + L-Histidine + 2 NADH  (cytosol)
   Genes: k141_57_47

5. Histidase r, EC 4.3.1.3
   L-Histidine → Ammonium + Urocanate  (cytosol)
   Genes: k141_45_17

6. Urocanase, EC 4.2.1.49
   H2O + Urocanate → 4-Imidazolone-5-propanoate  (cytosol)
   Genes: k141_45_18

7. 4 Imidazolone 5 propanoate propionase
   4-Imidazolone-5-propanoate + H2O → N-Formimino-L-glutamate  (cytosol)
   Genes: k141_45_16

8. N Formimino L glutamate formiminohydrolase
   H2O + N-Formimino-L-glutamate → Formamide + L-Glutamate  (cytosol)

9. Imidazolonepropionase, EC 3.5.2.7
   4-Imidazolone-5-propanoate + H2O → N-Formimidoyl-L-glutamate  (cytosol)
   Genes: k141_45_16

10. Formimidoyltransferase cyclodeaminase, EC 2.1.2.5, 4.3.1.4
   N-Formimidoyl-L-glutamate + 5,6,7,8-Tetrahydrofolate → 5-Formiminotetrahydrofolate + L-Glutamate  (cytosol)
   Genes: k141_45_19

11. Histidinol dehydrogenase, EC 1.1.1.23
   H2O + L-Histidinol + 2 NAD+ → 3 H+ + L-Histidine + 2 NADH  (cytosol)
   Genes: k141_57_47

12. Histidinol dehydrogenase step (Histidinal forming)
   L-Histidinol + NAD+ ⇌ H+ + L-histidinal + NADH  (cytosol)
   Genes: k141_57_47

13. Histidinol dehydrogenase (histidine forming)
   H2O + L-histidinal + NAD+ → 2 H+ + L-Histidine + NADH  (cytosol)
   Genes: k141_57_47

14. Phosphoribosylpyrophosphate synthetase, EC 2.7.6.1
   ATP + Alpha-D-Ribose 5-phosphate ⇌ AMP + H+ + 5-Phospho-alpha-D-ribose 1-diphosphate  (cytosol)
   Genes: k141_56_65

15. ATP phosphoribosyltransferase, EC 2.4.2.17
   ATP + 5-Phospho-alpha-D-ribose 1-diphosphate → Diphosphate + 1-(5-Phosphoribosyl)-ATP  (cytosol)
   Genes: k141_57_48

16. Phosphoribosyl-ATP pyrophosphatase, EC 3.6.1.31
   H2O + 1-(5-Phosphoribosyl)-ATP → H+ + Diphosphate + 1-(5-Phosphoribosyl)-AMP  (cytosol)
   Genes: k141_104_24 or k141_57_41 or k141_57_47

17. Phosphoribosyl-AMP cyclohydrolase, EC 3.5.4.19
   H2O + 1-(5-Phosphoribosyl)-AMP → 1-(5-Phosphoribosyl)-5-[(5-phosphoribosylamino)methylideneamino]imidazole-4-carboxamide  (cytosol)
   Genes: k141_57_41 or k141_57_47

18. 1-(5-phosphoribosyl)-5-[(5-phosphoribosylamino)methylideneamino)imidazole-4-carboxamide isomerase, EC 5.3.1.16
   1-(5-Phosphoribosyl)-5-[(5-phosphoribosylamino)methylideneamino]imidazole-4-carboxamide ⇌ 5-[(5-phospho-1-deoxyribulos-1-ylamino)methylideneamino]-1-(5-phosphoribosyl)imidazole-4-carboxamide  (cytosol)
   Genes: k141_57_42 or k141_57_43

19. Imidazole-glycerol-3-phosphate synthase, EC 2.4.2.-, 4.1.3.-
   L-Glutamine + 5-[(5-phospho-1-deoxyribulos-1-ylamino)methylideneamino]-1-(5-phosphoribosyl)imidazole-4-carboxamide → 5-Amino-1-(5-Phospho-D-ribosyl)imidazole-4-carboxamide + D-erythro-1-(Imidazol-4-yl)glycerol 3-phosphate + L-Glutamate + H+  (cytosol)
   Genes: k141_57_42 or k141_57_44 or (k141_57_42 and k141_57_44)

20. Imidazoleglycerol-phosphate dehydratase, EC 4.2.1.19
   D-erythro-1-(Imidazol-4-yl)glycerol 3-phosphate → H2O + 3-(Imidazol-4-yl)-2-oxopropyl phosphate  (cytosol)
   Genes: k141_57_45

Genes: k141_45_16, k141_57_48, k141_45_19, k141_57_47, k141_45_17, k141_104_69, k141_57_45, k141_57_46, k141_57_42, k141_57_44, k141_57_41, k141_104_24, k141_57_43, k141_56_65, k141_45_18

Subsystem: Histidine metabolism